A KEGG organism pathway
Organism: Nostoc sp. PCC 7120 (Prokaryotes > Bacteria > Cyanobacteriota > Nostoc)
Projected from a reference pathway through KEGG orthologs, so not all of it need apply to this organism.

## Reaction sequence 1
(1) CO2 + D-Ribulose 1,5-bisphosphate => 3-Phospho-D-glycerate. D-Ribulose 1,5-bisphosphate + CO2 + H2O <=> 2 3-Phospho-D-glycerate (R00024, EC 4.1.1.39). Catalysed by ribulose-bisphosphate carboxylase large chain: rbcL (alr1524); ribulose-bisphosphate carboxylase small chain: rbcS (alr1526).
(2) 3-Phospho-D-glycerate => 3-Phospho-D-glyceroyl phosphate. ATP + 3-Phospho-D-glycerate <=> ADP + 3-Phospho-D-glyceroyl phosphate (R01512, EC 2.7.2.3). Catalysed by phosphoglycerate kinase: all4131.
(3) 3-Phospho-D-glyceroyl phosphate => D-Glyceraldehyde 3-phosphate. D-Glyceraldehyde 3-phosphate + Orthophosphate + NAD+ <=> 3-Phospho-D-glyceroyl phosphate + NADH + H+ (R01061, EC 1.2.1.12, 1.2.1.59). Catalysed by glyceraldehyde 3-phosphate dehydrogenase (phosphorylating): gap1 (all2566); glyceraldehyde-3-phosphate dehydrogenase (NAD(P)+) (phosphorylating): gap2 (all5062). Alternatively: D-Glyceraldehyde 3-phosphate + Orthophosphate + NADP+ <=> 3-Phospho-D-glyceroyl phosphate + NADPH + H+ (R01063, EC 1.2.1.59). Catalysed by glyceraldehyde-3-phosphate dehydrogenase (NAD(P)+) (phosphorylating): gap2.
(4) D-Glyceraldehyde 3-phosphate <=> Glycerone phosphate (R01015, EC 5.3.1.1). Catalysed by triosephosphate isomerase (TIM): alr4385.
(5) D-Glyceraldehyde 3-phosphate + Glycerone phosphate => D-Fructose 1,6-bisphosphate. D-Fructose 1,6-bisphosphate <=> Glycerone phosphate + D-Glyceraldehyde 3-phosphate (R01068, EC 4.1.2.13). Catalysed by fructose-bisphosphate aldolase, class II: fda (all4563); fructose-bisphosphate aldolase, class I: all3735.
(6) D-Fructose 1,6-bisphosphate => D-Fructose 6-phosphate. D-Fructose 1,6-bisphosphate + H2O <=> D-Fructose 6-phosphate + Orthophosphate (R00762, EC 3.1.3.11). Catalysed by fructose-1,6-bisphosphatase I: fbp (all4021); fructose-1,6-bisphosphatase II / sedoheptulose-1,7-bisphosphatase: alr1041.
(7) D-Fructose 6-phosphate + D-Glyceraldehyde 3-phosphate <=> D-Erythrose 4-phosphate + D-Xylulose 5-phosphate (R01067, EC 2.2.1.1). Catalysed by transketolase: all4052, alr3344.
(8) D-Erythrose 4-phosphate + Glycerone phosphate => Sedoheptulose 1,7-bisphosphate. Sedoheptulose 1,7-bisphosphate <=> Glycerone phosphate + D-Erythrose 4-phosphate (R01829, EC 4.1.2.13). Catalysed by fructose-bisphosphate aldolase, class II: fda; fructose-bisphosphate aldolase, class I: all3735.
(9) From the product of step 7: D-Erythrose 4-phosphate + D-Fructose 6-phosphate => Sedoheptulose 7-phosphate + D-Glyceraldehyde 3-phosphate. Sedoheptulose 7-phosphate + D-Glyceraldehyde 3-phosphate <=> D-Erythrose 4-phosphate + D-Fructose 6-phosphate (R08575, EC 2.2.1.2). Catalysed by transaldolase: tal (all2563), tal (all4020).
(10) From the product of step 8: Sedoheptulose 1,7-bisphosphate => Sedoheptulose 7-phosphate. Sedoheptulose 1,7-bisphosphate + H2O <=> Sedoheptulose 7-phosphate + Orthophosphate (R01845, EC 3.1.3.11, 3.1.3.37). Catalysed by fructose-1,6-bisphosphatase II / sedoheptulose-1,7-bisphosphatase: alr1041.
(11) Sedoheptulose 7-phosphate + D-Glyceraldehyde 3-phosphate <=> D-Ribose 5-phosphate + D-Xylulose 5-phosphate (R01641, EC 2.2.1.1). Catalysed by transketolase: all4052, alr3344.
(12) D-Ribose 5-phosphate <=> D-Ribulose 5-phosphate (R01056, EC 5.3.1.6). Catalysed by ribose 5-phosphate isomerase A: all0888.
(13) From the product of step 11: D-Xylulose 5-phosphate => D-Ribulose 5-phosphate. D-Ribulose 5-phosphate <=> D-Xylulose 5-phosphate (R01529, EC 5.1.3.1). Catalysed by ribulose-phosphate 3-epimerase: alr0782.
(14) D-Ribulose 5-phosphate => D-Ribulose 1,5-bisphosphate. ATP + D-Ribulose 5-phosphate <=> ADP + D-Ribulose 1,5-bisphosphate (R01523, EC 2.7.1.19). Catalysed by phosphoribulokinase: alr2350, prk (alr4123).

## Reaction sequence 2
(1) Phosphoenolpyruvate + CO2 => Oxaloacetate. Orthophosphate + Oxaloacetate <=> H2O + Phosphoenolpyruvate + CO2 (R00345, EC 4.1.1.31). Catalysed by phosphoenolpyruvate carboxylase: pepC (all4861).
(2) Oxaloacetate => (S)-Malate. (S)-Malate + NAD+ <=> Oxaloacetate + NADH + H+ (R00342, EC 1.1.1.37). Catalysed by malate dehydrogenase: alr4322.

## Compounds on the reference map, across all species
H2O; CO2; Pyruvate; Oxaloacetate; L-Alanine; L-Aspartate; Phosphoenolpyruvate; D-Fructose 6-phosphate; Glycerone phosphate; D-Ribose 5-phosphate; D-Glyceraldehyde 3-phosphate; (S)-Malate; 3-Phospho-D-glycerate; D-Ribulose 5-phosphate; D-Xylulose 5-phosphate; 3-Phospho-D-glyceroyl phosphate; D-Erythrose 4-phosphate; D-Fructose 1,6-bisphosphate; Sedoheptulose 1,7-bisphosphate; D-Ribulose 1,5-bisphosphate; Sedoheptulose 7-phosphate

This pathway is Carbon fixation in photosynthetic organisms - Nostoc sp. PCC 7120.
KEGG pathway ana00710
Class: Metabolism > Energy metabolism

## Modules complete in this genome
  CAM (Crassulacean acid metabolism), dark (M00168)
  Reductive pentose phosphate cycle (Calvin cycle) (M00165)

## Related pathways
  Glycolysis / Gluconeogenesis; Phenylalanine, tyrosine and tryptophan biosynthesis; Glyoxylate and dicarboxylate metabolism
